One subsystem of Leptolyngbya_sp.O-77 (paromita98/RECONSTRUCTION-OF-GENOME-SCALE-METABOLIC-MODEL), a genome-scale metabolic model of an organism or community that the file does not name: 6 reactions and 3 genes.

reaction | equation | compartment | EC | gene rule | PMID
acetyl-CoA:2-oxoglutarate C-acetyltransferase (thioester-hydrolysing, carboxymethyl forming) | H+ + CoA + Homocitrate ⇌ H2O + 2-Oxoglutarate + Acetyl-CoA | cytosol | 2.3.3.14, 4.1.3.21 | NZ_AP017367_1_5241437_5240370 | -
L-2-Aminoadipate:2-oxoglutarate aminotransferase | 2-Oxoglutarate + L-2-Aminoadipate ⇌ L-Glutamate + 2-Oxoadipate | cytosol | 2.6.1.39 | NZ_AP017367_1_1030389_1029223 | -
Isocitrate:NAD+ oxidoreductase (decarboxylating) | NAD + Isocitrate → CO2 + NADH + 2-Oxoglutarate | cytosol | 1.1.1.87, 1.1.1.286 | NZ_AP017367_1_838954_840021 | -
(1R,2S)-1-hydroxybutane-1,2,4-tricarboxylate:NAD+ oxidoreductase (decarboxylating) | NAD + Homoisocitrate → CO2 + NADH + 2-Oxoadipate | cytosol | 1.1.1.87, 1.1.1.286 | NZ_AP017367_1_838954_840021 | -
Isocitrate:NAD+ oxidoreductase (decarboxylating) | NAD + D-threo-Isocitric acid → CO2 + NADH + 2-Oxoglutarate | cytosol | 1.1.1.87, 1.1.1.286 | NZ_AP017367_1_838954_840021 | -
Isocitrate:NAD+ oxidoreductase (decarboxylating) | NAD + D-erythro-Isocitric acid → CO2 + NADH + 2-Oxoglutarate | cytosol | 1.1.1.87, 1.1.1.286 | NZ_AP017367_1_838954_840021 | -

Genes: NZ_AP017367_1_5241437_5240370, NZ_AP017367_1_838954_840021, NZ_AP017367_1_1030389_1029223

Subsystem: L-lysine biosynthesis V